# Butanoate metabolism - Vibrio sp. STUT-A16
KEGG pathway vis00650
Organism: Vibrio sp. STUT-A16 (Prokaryotes > Bacteria > other Gammaproteobacteria > Vibrio)
The steps and any description are KEGG's general ones. This genome's genes are matched to them by orthology.
Only part of this genome's gene assignments is listed here.
Class: Metabolism > Carbohydrate metabolism

## Reactions
Acetyl-CoA <=> Acetoacetyl-CoA. 2 Acetyl-CoA <=> CoA + Acetoacetyl-CoA (R00238, EC 2.3.1.9). Catalysed by acetyl-CoA C-acetyltransferase: VspSTUT16_45870.
(S)-3-Hydroxy-3-methylglutaryl-CoA => Acetoacetate + Acetyl-CoA. (S)-3-Hydroxy-3-methylglutaryl-CoA <=> Acetyl-CoA + Acetoacetate (R01360, EC 4.1.3.4). Catalysed by hydroxymethylglutaryl-CoA lyase: VspSTUT16_34040.
Succinate <=> Fumarate. Quinone + Succinate <=> Hydroquinone + Fumarate (R02164, EC 1.3.5.1). Catalysed by succinate dehydrogenase iron-sulfur subunit: VspSTUT16_22890; succinate dehydrogenase cytochrome b subunit: sdhC (VspSTUT16_22920); succinate dehydrogenase subunit C: frdC (VspSTUT16_02020); succinate dehydrogenase subunit D: frdD (VspSTUT16_02010).
Pyruvate => (S)-2-Acetolactate. (S)-2-Acetolactate + CO2 <=> 2 Pyruvate (R00226, EC 2.2.1.6). Catalysed by acetolactate synthase I/II/III large subunit: VspSTUT16_27300, VspSTUT16_30990; acetolactate synthase I/III small subunit: ilvH (VspSTUT16_27290); acetolactate synthase II small subunit: ilvM (VspSTUT16_31000).
Pyruvate => Acetyl-CoA. 2 Reduced ferredoxin + Acetyl-CoA + CO2 + 2 H+ <=> 2 Oxidized ferredoxin + Pyruvate + CoA (R01196, EC 1.2.7.11). Catalysed by 2-oxoglutarate/2-oxoacid ferredoxin oxidoreductase subunit alpha: korA (VspSTUT16_34560); 2-oxoglutarate/2-oxoacid ferredoxin oxidoreductase subunit beta: VspSTUT16_34570.
Crotonoyl-CoA => Butanoyl-CoA. Butanoyl-CoA + NAD+ <=> Crotonoyl-CoA + NADH + H+ (R01171, EC 1.3.1.44). Catalysed by enoyl-[acyl-carrier protein] reductase / trans-2-enoyl-CoA reductase (NAD+): fabV1 (VspSTUT16_19150), fabV2 (VspSTUT16_31880).
Crotonoyl-CoA <=> (S)-3-Hydroxybutanoyl-CoA. (S)-3-Hydroxybutanoyl-CoA <=> Crotonoyl-CoA + H2O (R03026, EC 4.2.1.17). Catalysed by 3-hydroxyacyl-CoA dehydrogenase / enoyl-CoA hydratase / 3-hydroxybutyryl-CoA epimerase: fadJ (VspSTUT16_08560); 3-hydroxyacyl-CoA dehydrogenase / enoyl-CoA hydratase / 3-hydroxybutyryl-CoA epimerase / enoyl-CoA isomerase: fadB (VspSTUT16_00190).
(S)-3-Hydroxybutanoyl-CoA <=> Acetoacetyl-CoA. (S)-3-Hydroxybutanoyl-CoA + NAD+ <=> Acetoacetyl-CoA + NADH + H+ (R01975, EC 1.1.1.35). Catalysed by 3-hydroxyacyl-CoA dehydrogenase / enoyl-CoA hydratase / 3-hydroxybutyryl-CoA epimerase: fadJ; 3-hydroxyacyl-CoA dehydrogenase / enoyl-CoA hydratase / 3-hydroxybutyryl-CoA epimerase / enoyl-CoA isomerase: fadB.
(S)-3-Hydroxybutanoyl-CoA <=> (R)-3-Hydroxybutanoyl-CoA (R03276, EC 5.1.2.3). Catalysed by 3-hydroxyacyl-CoA dehydrogenase / enoyl-CoA hydratase / 3-hydroxybutyryl-CoA epimerase: fadJ; 3-hydroxyacyl-CoA dehydrogenase / enoyl-CoA hydratase / 3-hydroxybutyryl-CoA epimerase / enoyl-CoA isomerase: fadB.
